Gut microbiome atlas model msp_0618: Methane metabolism
Organism: Turicimonas muris (metagenomic species pangenome msp_0618)
5 reactions.
The model file names no subsystems; reactions are grouped by the subsystem or pathway that their identifiers have in BiGG, VMH, KEGG or MetaCyc, so a group may be only a fragment of its pathway.

reaction | equation | compartment | EC | gene rule | PMID
D-Fructose-1,6-bisphosphate 1-phosphohydrolase | H2O + D-fructose-1,6-bisphosphate -> Phosphate + H+ + D-fructose-6-phosphate | cytosol | 3.1.3.11 | - | -
D-Fructose-1,6-bisphosphate D-glyceraldehyde-3-phosphate-lyase | D-fructose-1,6-bisphosphate <-> Glycerone-phosphate + Glyceraldehyde3-phosphate | cytosol | 4.1.2.13 | - | -
carbon-monoxide,water:ferredoxin oxidoreductase | H2O + CO + Oxidizedferredoxin <-> CO2 + 3 H+ + Reducedferredoxin | cytosol | 1.2.7.4 | - | -
rxn07849 | H2O + Formylmethanofuran <-> Formate + Methanofuran | cytosol | 1.2.99.5 | - | -
Formate:NADP+ oxidoreductase | NADP + Formate -> NADPH + CO2 | cytosol | 1.2.1.43 | - | -